Pyrimidine metabolism in Mageeibacillus indolicus UPII9-5
Subsystem of KBase model GCF_000025225.2, a genome-scale metabolic model of Mageeibacillus indolicus UPII9-5. It holds 33 reactions and 23 genes.
The model file names no subsystems; reactions are grouped by the subsystem or pathway that their identifiers have in BiGG, VMH, KEGG or MetaCyc, so a group may be only a fragment of its pathway.

reaction | equation | compartment | EC | gene rule | PMID
rxn00364_c0: ATP:CMP phosphotransferase | ATP + CMP + H+ ⇌ ADP + CDP | cytosol | 2.7.4.14, 2.7.4.25 | HMPREF0868_RS03230 | -
rxn06076_c0: 2'-Deoxycytidine diphosphate:oxidized-thioredoxin 2'-oxidoreductase | CDP + trdrd → H2O + dCDP + trdox | cytosol | 1.17.4.1 | HMPREF0868_RS07685 or HMPREF0868_RS07690 | -
rxn01219_c0: ATP:dCMP phosphotransferase | ATP + H+ + dCMP ⇌ ADP + dCDP | cytosol | 2.7.4.14, 2.7.4.25 | HMPREF0868_RS03230 | -
rxn05289_c0: NADPH:oxidized-thioredoxin oxidoreductase | NADPH + H+ + trdox ⇌ NADP + trdrd | cytosol | 1.6.4.5, 1.8.1.9 | HMPREF0868_RS01740 | -
rxn05235_c0: 2'-Deoxyuridine 5'-triphosphate:oxydized-thioredoxin 2'-oxidoreductase | CTP + trdrd → H2O + dCTP + trdox | cytosol | 1.17.4.2 | HMPREF0868_RS05655 | -
rxn05236_c0: 2'-Deoxyuridine 5'-triphosphate:oxydized-thioredoxin 2'-oxidoreductase | UTP + trdrd → H2O + dUTP + trdox | cytosol | 1.17.4.2 | HMPREF0868_RS05655 | -
rxn01519_c0: dUTP nucleotidohydrolase | H2O + dUTP → PPi + 2 H+ + dUMP | cytosol | 3.6.1.19, 3.6.1.23 | HMPREF0868_RS01995 | -
rxn01518_c0: ATP:deoxyuridine 5'-phosphotransferase | ATP + Deoxyuridine ⇌ ADP + H+ + dUMP | cytosol | 2.7.1.21 | HMPREF0868_RS07275 | -
rxn01520_c0: 5,10-Methylenetetrahydrofolate:dUMP C-methyltransferase | 5-10-Methylenetetrahydrofolate + dUMP → dTMP + Dihydrofolate | cytosol | 2.1.1.45 | HMPREF0868_RS04385 | -
rxn01143_c0: ATP:thymidine 5'-phosphotransferase | ATP + Thymidine ⇌ ADP + H+ + dTMP | cytosol | 2.7.1.21 | HMPREF0868_RS07275 | -
rxn01513_c0: ATP:dTMP phosphotransferase | ATP + H+ + dTMP ⇌ ADP + dTDP | cytosol | 2.7.4.12, 2.7.4.13, 2.7.4.9 | HMPREF0868_RS03370 | -
rxn06075_c0: 2'-Deoxyuridine 5'-diphosphate:oxidized-thioredoxin 2'-oxidoreductase | UDP + trdrd → H2O + dUDP + trdox | cytosol | 1.17.4.1 | HMPREF0868_RS07685 or HMPREF0868_RS07690 | -
rxn00409_c0: ATP:CDP phosphotransferase | ATP + CDP → ADP + CTP | cytosol | 2.7.4.6 | - | -
rxn01217_c0: dCMP aminohydrolase | H2O + H+ + dCMP → NH3 + dUMP | cytosol | 3.5.4.12 | HMPREF0868_RS00275 | -
rxn01362_c0: Orotidine-5'-phosphate:diphosphate phospho-alpha-D-ribosyl-transferase | PRPP + Orotate → PPi + H+ + Orotidylic acid | cytosol | 2.4.2.10 | HMPREF0868_RS04795 | -
rxn00710_c0: orotidine-5'-phosphate carboxy-lyase (UMP-forming) | H+ + Orotidylic acid → CO2 + UMP | cytosol | 4.1.1.23 | HMPREF0868_RS04800 | -
rxn00713_c0: GTP:uridine 5'-phosphotransferase | GTP + Uridine ⇌ GDP + H+ + UMP | cytosol | 2.7.1.48 | HMPREF0868_RS00615 | -
rxn00709_c0: ATP:uridine 5'-phosphotransferase | ATP + Uridine ⇌ ADP + H+ + UMP | cytosol | 2.7.1.48 | HMPREF0868_RS00615 | -
rxn00715_c0: ITP:uridine 5'-phosphotransferase | ITP + Uridine ⇌ H+ + IDP + UMP | cytosol | 2.7.1.48 | HMPREF0868_RS00615 | -
rxn00707_c0: ITP:cytidine 5'-phosphotransferase | ITP + Cytidine ⇌ CMP + H+ + IDP | cytosol | 2.7.1.48 | HMPREF0868_RS03230 | -
rxn00212_c0: UDP-glucose glucophosphohydrolase | 2 H+ + Glucose-1-phosphate + UMP → H2O + UDP-glucose | cytosol | 3.6.1.45, 3.6.1.8, 3.6.1.9 | - | -
rxn01465_c0: (S)-Dihydroorotate amidohydrolase | H2O + S-Dihydroorotate ⇌ H+ + N-Carbamoyl-L-aspartate | cytosol | 3.5.2.3 | HMPREF0868_RS04815 | -
rxn00369_c0: GTP:cytidine 5'-phosphotransferase | GTP + Cytidine ⇌ GDP + CMP + H+ | cytosol | 2.7.1.-, 2.7.1.48 | HMPREF0868_RS00615 | -
rxn01018_c0: Carbamoyl-phosphate:L-aspartate carbamoyltransferase | L-Aspartate + Carbamoylphosphate → Phosphate + H+ + N-Carbamoyl-L-aspartate | cytosol | 2.1.3.2 | HMPREF0868_RS06270 or HMPREF0868_RS06275 | -
rxn00365_c0: ATP:cytidine 5'-phosphotransferase | ATP + Cytidine ⇌ ADP + CMP + H+ | cytosol | 2.7.1.-, 2.7.1.213, 2.7.1.48 | HMPREF0868_RS00615 | -
rxn00368_c0: UTP:cytidine 5'-phosphotransferase | UTP + Cytidine ⇌ UDP + CMP + H+ | cytosol | 2.7.1.48 | HMPREF0868_RS00615 | -
rxn01800_c0: Deoxycytidine aminohydrolase | H2O + H+ + Deoxycytidine → NH3 + Deoxyuridine | cytosol | 3.5.4.14, 3.5.4.5 | HMPREF0868_RS05105 | -
rxn01799_c0: deoxyuridine:orthophosphate 2-deoxy-D-ribosyltransferase | Phosphate + Deoxyuridine ⇌ Uracil + deoxyribose-1-phosphate | cytosol | 2.4.2.1, 2.4.2.23, 2.4.2.3 | HMPREF0868_RS05060 or HMPREF0868_RS05085 | -
rxn00776_c0: uracil hydro-lyase (adding D-ribose 5-phosphate;pseudouridine-5'-phosphate-forming) | Uracil + ribose-5-phosphate → H2O + Pseudouridine 5'-phosphate | cytosol | 3.2.-.-, 4.2.1.70 | HMPREF0868_RS06950 or (HMPREF0868_RS02365 and HMPREF0868_RS02695) | -
rxn00711_c0: UMP:diphosphate phospho-alpha-D-ribosyltransferase | Uracil + PRPP → PPi + H+ + UMP | cytosol | 2.4.2.9 | HMPREF0868_RS04830 | -
rxn01366_c0: Uridine:phosphate alpha-D-ribosyltransferase | Phosphate + Uridine ⇌ Uracil + Ribose 1-phosphate | cytosol | 2.4.2.2, 2.4.2.3 | HMPREF0868_RS05085 | -
rxn01648_c0: Cytidine:orthophosphate alpha-D-ribosyltransferase | Phosphate + Cytidine ⇌ Cytosine + Ribose 1-phosphate | cytosol | 2.4.2.2 | HMPREF0868_RS05085 | -
rxn01368_c0: Cytidine aminohydrolase | H2O + H+ + Cytidine ⇌ NH3 + Uridine | cytosol | 3.5.4.5 | HMPREF0868_RS05105 | -

Genes: HMPREF0868_RS03230, HMPREF0868_RS05655, HMPREF0868_RS04800, HMPREF0868_RS00275, HMPREF0868_RS04795, HMPREF0868_RS04815, HMPREF0868_RS00615, HMPREF0868_RS07275, HMPREF0868_RS06950, HMPREF0868_RS02365, HMPREF0868_RS02695, HMPREF0868_RS04830, HMPREF0868_RS06270, HMPREF0868_RS06275, HMPREF0868_RS05085, HMPREF0868_RS05105, HMPREF0868_RS07685, HMPREF0868_RS07690, HMPREF0868_RS05060, HMPREF0868_RS01995, HMPREF0868_RS03370, HMPREF0868_RS01740, HMPREF0868_RS04385